Starch and sucrose metabolism in Homo sapiens
Subsystem of Recon3_3 (opencobra/COBRA.papers), a genome-scale metabolic model of Homo sapiens. It holds 43 reactions and 32 genes.
The model file names no subsystems; reactions are grouped by the subsystem or pathway that their identifiers have in BiGG, VMH, KEGG or MetaCyc, so a group may be only a fragment of its pathway.

- 8 H2O + Starch, Structure 1 (1,6-{7[1,4-Glc], 4[1,4-Glc]}) => 8 D-Glucose + Starch, Structure 2 (1,6-{2[1,4-Glc], [1,4-Glc]}) in the extracellular space. Alpha-Amylase, Extracellular (Strch1 -> Strch2) (EC 3.2.1.1), encoded by SLC3A2 or AMY2B or AMY1C or AMY1A or AMY1B or (SLC3A1 and SLC7A9) or AMY1A or AMY2A.
- H2O + Maltotetraose <=> D-Glucose + Maltotriose in the extracellular space. Alpha-Amylase (EC 3.2.1.1), encoded by AMY2B or LYZL1 or AMY1A or AMY1B or AMY1C or AMY2A or AMY1A or AMY1B or AMY1C or AMY2A. PMID 385176, 8528071, 890964.
- H2O + Maltopentaose <=> D-Glucose + Maltotetraose in the extracellular space. Alpha-Amylase (EC 3.2.1.1), encoded by AMY1A or AMY1B or AMY1C or AMY2A or AMY1A or AMY1B or AMY1C or AMY2A or AMY2B or LYZL1. PMID 385176, 8528071, 890964.
- H2O + Maltohexaose <=> D-Glucose + Maltopentaose in the extracellular space. Alpha-Amylase (EC 3.2.1.1), encoded by AMY1A or AMY1B or AMY1C or AMY2A or AMY1A or AMY1B or AMY1C or AMY2A or AMY2B or LYZL1. PMID 385176, 8528071, 890964.
- H2O + Maltoheptaose <=> D-Glucose + Maltohexaose in the extracellular space. Alpha-Amylase (EC 3.2.1.1), encoded by AMY1A or AMY1B or AMY1C or AMY2A or AMY1A or AMY1B or AMY1C or AMY2A or AMY2B or LYZL1. PMID 385176, 8528071, 890964.
- H2O + Maltodecaose <=> D-Glucose + Maltononaose in the extracellular space. Alpha-Amylase (EC 3.2.1.1), encoded by AMY1A or AMY1B or AMY1C or AMY2A or AMY1A or AMY1B or AMY1C or AMY2A or AMY2B or LYZL1. PMID 8528071, 890964.
- 2 H2O + Maltononaose => 2 D-Glucose + Maltoheptaose in the extracellular space. Alpha-Amylase (EC 3.2.1.1), encoded by LYZL1 or AMY1B or AMY1C or AMY1A or AMY2B or AMY2A.
- H2O + Maltoheptaose => D-Glucose + Maltohexaose in the extracellular space. Alpha-Amylase (EC 3.2.1.1), encoded by LYZL1 or AMY1B or AMY1C or AMY1A or AMY2B or AMY2A.
- H2O + Maltohexaose => D-Glucose + Maltopentaose in the extracellular space. Alpha-Amylase (EC 3.2.1.1), encoded by LYZL1 or AMY1B or AMY1C or AMY1A or AMY2B or AMY2A.
- H2O + Maltopentaose => D-Glucose + Maltotetraose in the extracellular space. Alpha-Amylase (EC 3.2.1.1), encoded by LYZL1 or AMY1B or AMY1C or AMY1A or AMY2B or AMY2A.
- H2O + Maltotetraose => D-Glucose + Maltotriose in the extracellular space. Alpha-Amylase (EC 3.2.1.1), encoded by LYZL1 or AMY1B or AMY1C or AMY1A or AMY2B or AMY2A.
- H2O + Maltotriose => D-Glucose + Maltose in the extracellular space. Maltodextrin Glucosidase (Maltotriose), Extracellular (EC 3.2.1.20), encoded by MGAM. PMID 3143729.
- H2O + Maltose => 2 D-Glucose in the extracellular space. Alpha-Glucosidase, Extracellular (EC 3.2.1.20), encoded by MGAM. PMID 3143729.
- H2O + Starch, Structure 2 (1,6-{2[1,4-Glc], [1,4-Glc]}) => D-Glucose + Maltose in the extracellular space. Oligo-1, 6-Glucosidase (Strch2 ->Strch3), Extracellular (EC 3.2.1.10), encoded by SI.
- 8 H2O + Glycogen, Structure 2 (Glycogenin-1,6-{7[1,4-Glc], 4[1,4-Glc]}) => 8 D-Glucose + Glycogen, Structure 4 (Glycogenin-1,6-{2[1,4-Glc], [1,4-Glc]}) in the extracellular space. Alpha-Amylase, Extracellular (Glygn2 -> Glygn4) (EC 3.2.1.1), encoded by SLC3A2 or AMY2B or AMY1C or AMY1A or AMY1B or (SLC3A1 and SLC7A9) or AMY1A or AMY2A.
- H2O + Glycogen, Structure 4 (Glycogenin-1,6-{2[1,4-Glc], [1,4-Glc]}) => D-Glucose + Glycogen, Structure 5 (Glycogenin-2[1,4-Glc]) in the extracellular space. Oligo-1, 6-Glucosidase (Glygn4 -> Glygn5), Extracellular (EC 3.2.1.10), encoded by SI.
- H2O + Glycogen, Structure 5 (Glycogenin-2[1,4-Glc]) => Tyr-194 Of Apo-Glycogenin Protein (Primer For Glycogen Synthesis) + Maltose in the extracellular space. Glucoamylase, Extracellular (Glygn5 -> Malt) (EC 3.2.1.3), encoded by MGAM. PMID 3143729.
- H2O + Maltotriose => D-Glucose + Maltose in the lysosome. Maltodextrin Glucosidase (Maltotriose), Lysosomal (EC 3.2.1.20), encoded by GAA. PMID 3049072.
- H2O + Maltose => 2 D-Glucose in the lysosome. Alpha-Glucosidase, Lysosomal (EC 3.2.1.20), encoded by GAA. PMID 3049072.
- H2O + Trehalose => 2 D-Glucose in the extracellular space. Alpha, Alpha-Trehalase (EC 3.2.1.28), encoded by TREH. PMID 12065209, 9427547.
- H2O + Uridine-5'-Diphosphate-Glucose => 2 H+ + D-Glucose 1-Phosphate + Uridine-5'-Monophosphate in the cytosol. UDPglucose Pyrophosphohydrolase (EC 3.6.1.9), encoded by ENPP1 or ENPP3 or ENPP2.
- D-Glucose 1-Phosphate + 3-Phospho-D-Glyceroyl Phosphate => 3-Phospho-D-Glycerate + D-Glucose 1,6-Bisphosphate in the cytosol. 3-Phospho-D-Glyceroyl-Phosphate:Alpha-D-Glucose-1-Phosphate 6-Phosphotransferase (EC 2.7.1.106), encoded by PGM2L1.
- H2O + Uridine-5'-Diphosphate-Glucose => 2 H+ + Uridine-5'-Monophosphate + D-Glucose 1-Phosphate in the extracellular space. UDPglucose Pyrophosphohydrolase (EC 3.6.1.45), encoded by ENPP3 or ENPP1. PMID 11579996, 11946484, 12429023, 12846830, 1315502, 2822037, 2848456, 3001038, 4403504, 7532398, 7860751, 8001561.
- H2O + Maltoheptaose <=> D-Fructose + Maltohexaose in the cytosol. Alpha-Amylase (EC 3.2.1.1), no gene assigned. PMID 385176, 8528071, 890964.
- H2O + Maltotetraose <=> D-Fructose + Maltotriose in the cytosol. Alpha-Amylase (EC 3.2.1.1), no gene assigned. PMID 385176, 8528071, 890964.
- H2O + Maltopentaose <=> D-Fructose + Maltotetraose in the cytosol. Alpha-Amylase (EC 3.2.1.1), no gene assigned. PMID 385176, 8528071, 890964.
- H2O + Maltohexaose <=> D-Fructose + Maltopentaose in the cytosol. Alpha-Amylase (EC 3.2.1.1), no gene assigned. PMID 385176, 8528071, 890964.
- H2O + Maltodecaose <=> D-Fructose + Maltononaose in the cytosol. Alpha-Amylase (EC 3.2.1.1), no gene assigned. PMID 8528071, 890964.
- 2 H2O + Maltononaose => 2 D-Fructose + Maltoheptaose in the cytosol. Alpha-Amylase (EC 3.2.1.1), encoded by LYZL1 or AMY1B or AMY1C or AMY1A or AMY2B or AMY2A.
- H2O + Maltoheptaose => D-Fructose + Maltohexaose in the cytosol. Alpha-Amylase (EC 3.2.1.1), encoded by LYZL1 or AMY1B or AMY1C or AMY1A or AMY2B or AMY2A.
- H2O + Maltohexaose => D-Fructose + Maltopentaose in the cytosol. Alpha-Amylase (EC 3.2.1.1), encoded by LYZL1 or AMY1B or AMY1C or AMY1A or AMY2B or AMY2A.
- H2O + Maltopentaose => D-Fructose + Maltotetraose in the cytosol. Alpha-Amylase (EC 3.2.1.1), encoded by LYZL1 or AMY1B or AMY1C or AMY1A or AMY2B or AMY2A.
- H2O + Maltotetraose => D-Fructose + Maltotriose in the cytosol. Alpha-Amylase (EC 3.2.1.1), encoded by LYZL1 or AMY1B or AMY1C or AMY1A or AMY2B or AMY2A.
- H2O + Maltotriose => D-Fructose + Maltose in the cytosol. Alpha-Amylase (EC 3.2.1.1), encoded by LYZL1 or AMY1B or AMY1C or AMY1A or AMY2B or AMY2A.
- H2O + Maltose => 2 D-Glucose in the cytosol. Alpha-Glucosidase (EC 3.2.1.20), encoded by MGAM or GAA or GANC. PMID 12370436, 7018580.
- H2O + Maltose => 2 D-Fructose in the cytosol. Alpha-Amylase (EC 3.2.1.1), encoded by LYZL1 or AMY1B or AMY1C or AMY1A or AMY2B or AMY2A.
- H2O + Dextrin => D-Glucose + Dextrin(N-1) in the cytosol. Glucan 1, 4-Alpha-Glucosidase (EC 3.2.1.3, 3.2.1.10), encoded by SI or KANSL3 or SAP130 or PRRT2 or SETD5 or EIF4EBP3 or MGAM.
- Tyr-194 Of Apo-Glycogenin Protein (Primer For Glycogen Synthesis) + 8 Uridine-5'-Diphosphate-Glucose => 8 H+ + 8 Uridine Diphosphate + Primed Glycogenin (Glycogenin-8[1,4-Glc]) in the cytosol. Glycogenin Self-Glucosylation, encoded by (GYG2 and GYS2) or (GYS2 and GYG1) or (GYS1 and GYG1) or (GYG2 and GYS1). PMID 15238248, 8602861, 9857012.
- 3 Uridine-5'-Diphosphate-Glucose + Primed Glycogenin (Glycogenin-8[1,4-Glc]) => 3 H+ + 3 Uridine Diphosphate + Glycogen, Structure 1 (Glycogenin-11[1,4-Glc]) in the cytosol. Glycogen Synthase (Ggn -> Glygn1) (EC 2.4.1.11), encoded by (GYG2 and GYS1) or (GYS2 and GYG1) or (GYS1 and GYG1) or (GYG2 and GYS2). PMID 15238248.
- Glycogen, Structure 1 (Glycogenin-11[1,4-Glc]) => Glycogen, Structure 2 (Glycogenin-1,6-{7[1,4-Glc], 4[1,4-Glc]}) in the cytosol. 1, 4-Alpha-Glucan Branching Enzyme (Glygn1 -> Glygn2) (EC 2.4.1.18), encoded by GBE1. PMID 8463281.
- 3 Orthophosphate + Glycogen, Structure 2 (Glycogenin-1,6-{7[1,4-Glc], 4[1,4-Glc]}) => 3 D-Glucose 1-Phosphate + Phosphorylase-Limit Dextrin (Glycogenin-1,6{4[1,4-Glc], 4[1,4-Glc]}) in the cytosol. Glycogen Phosphorylase (Glygn2 -> Dxtrn) (EC 2.4.1.1), encoded by PYGB or PYGM or PYGL. PMID 3346228.
- H2O + Phosphorylase-Limit Dextrin (Glycogenin-1,6{4[1,4-Glc], 4[1,4-Glc]}) => D-Glucose + Glycogen, Structure 3 (Glycogenin-7[1,4-Glc]) in the cytosol. Glycogen Debranching Enzyme (EC 3.2.1.33), encoded by AGL or AGL or AGL or AGL or AGL or AGL. PMID 1374391. lumped reaction, combination of 4-alpha-D-glucanotransferase (2.4.1.25) and amylo-alpha-1,6-glucosidase (3.2.1.33) NCD
- 7 H2O + Glycogen, Structure 3 (Glycogenin-7[1,4-Glc]) => 7 D-Glucose + Tyr-194 Of Apo-Glycogenin Protein (Primer For Glycogen Synthesis) in the cytosol. Glycogen Phosphorylase (Amyls -> Glc-D) (EC 2.4.1.1), encoded by PYGB or PYGL or PYGM. PMID 3346228.